One subsystem of Path2Models BMID000000141536, a genome-scale metabolic model of Thermoanaerobacter mathranii (strain DSM 11426 / CIP 108742 / A3): 9 reactions and 11 genes.
The model assigns no subsystems; reactions are grouped by the KEGG pathway of their KEGG reaction, so a group may be only a fragment of its pathway. Arrows are two-way because the pipeline did not curate directions.

1. isocitrate hydro-lyase (cis-aconitate-forming), EC 4.2.1.3
   H2O + cis-aconitate(3-) <-> isocitrate(3-)  (intracellular)
   Genes: Tmath_0528
   KEGG R01900

2. citrate hydro-lyase (cis-aconitate-forming), EC 4.2.1.3, 4.2.1.4
   H2O + cis-aconitate(3-) <-> citrate  (intracellular)
   Genes: Tmath_0528
   KEGG R01325

3. L-Glutamate:ammonia ligase (ADP-forming), EC 6.3.1.2
   H(+) + L-glutamine zwitterion + ADP + phosphate <-> NH4(+) + ATP + L-glutamate  (intracellular)
   Genes: Tmath_0821 or Tmath_1325
   KEGG R00253

4. glycine synthase, EC 1.4.4.2, 1.8.1.4, 2.1.2.10
   glycine + (6S)-5,6,7,8-tetrahydrofolate + NAD(+) <-> NADH(2-) + CO(2) + NH4(+) + (6R)-5,10-methylenetetrahydrofolate  (intracellular)
   Genes: Tmath_0334 or Tmath_0335
   KEGG R01221

5. 5,10-Methylenetetrahydrofolate:glycine hydroxymethyltransferase, EC 2.1.2.1
   (6R)-5,10-methylenetetrahydrofolate + H2O + glycine <-> L-serine + (6S)-5,6,7,8-tetrahydrofolate  (intracellular)
   Genes: Tmath_1791 or Tmath_0335
   KEGG R00945

6. L-Serine:glyoxylate aminotransferase, EC 2.6.1.45
   L-serine + glyoxylate <-> glycine + 3-hydroxypyruvate  (intracellular)
   Genes: Tmath_1791
   KEGG R00588

7. ATP:(R)-glycerate 3-phosphotransferase, EC 2.7.1.31
   H(+) + 3-phospho-D-glycerate + ADP <-> D-glycerate + ATP  (intracellular)
   Genes: Tmath_1441
   KEGG R01514

8. N-Formyl-L-kynurenine amidohydrolase, EC 3.5.1.9
   H(+) + L-kynurenine zwitterion + formate <-> N-formyl-L-kynurenine zwitterion + H2O  (intracellular)
   Genes: Tmath_1021
   KEGG R01959

9. 4-hydroxy-2-oxoglutarate glyoxylate-lyase (pyruvate-forming), EC 4.1.1.3, 4.1.2.14, 4.1.3.16
   pyruvate + glyoxylate <-> 4-hydroxy-2-oxoglutarate(2-)  (intracellular)
   Genes: Tmath_0219 or Tmath_0227 or Tmath_0238
   KEGG R00470

Genes: Tmath_0528, Tmath_0821, Tmath_1325, Tmath_1441, Tmath_1791, Tmath_0335, Tmath_1021, Tmath_0219, Tmath_0227, Tmath_0238, Tmath_0334

Subsystem: Glyoxylate and dicarboxylate metabolism